Model Exported from COBRA Toolbox (emilpaulitz/PCM): MetaCyc:L-Ndelta-acetylornithine biosynthesis
Organism: an organism or community that the file does not name
3 reactions and 2 genes.

- L-glutamic <=> H2O, water + H+, proton + (S)-1-pyrroline-5-carboxylate in the chloroplast. (spontaneous), no gene assigned.
- H2O, water + L-Arginine <=> L-Ornithine + Urea in the chloroplast. L-arginine amidinohydrolase (EC 3.5.3.1), encoded by lcl_NW_015890226.1_prot_XP_016444893.1_39904 or lcl_NW_015890226.1_prot_XP_016444894.1_39905. Imported from aragem model, gpr from Uniprot
- alpha-Ketoglutarate, 2-Oxoglutarate + L-Ornithine + H+, proton <=> Glutamate + L-glutamic in the chloroplast. L-ornithine:2-oxo-acid aminotransferase (EC 2.6.1.13), no gene assigned. Evidence and GPR from Uniprot or BRENDA

Genes: lcl_NW_015890226.1_prot_XP_016444893.1_39904, lcl_NW_015890226.1_prot_XP_016444894.1_39905